One subsystem of Lactobacillus gasseri strain PSS7772D (Tjmoutinho/Lactobacillus), a genome-scale metabolic model of Lactobacillus gasseri: 3 reactions and 1 gene.
The model file names no subsystems; reactions are grouped by the subsystem or pathway that their identifiers have in BiGG, VMH, KEGG or MetaCyc, so a group may be only a fragment of its pathway.

reaction | equation | compartment | EC | gene rule | PMID
4-hydroxy-5-phenyltetrahydro-1,3-oxazin-2-one:NAD+ oxidoreductase | NAD + 4-Hydroxy-5-phenyltetrahydro-1,3-oxazin-2-one <=> NADH + H+ + 5-Phenyl-1,3-oxazinane-2,4-dione | cytosol | 1.1.1.1 | 1596__SBML_DOT$SBML_DOT__peg_._1154 | -
alcophosphamide:NAD+ oxidoreductase | NADH + H+ + Aldophosphamide <=> NAD + Alcophosphamide | cytosol | 1.1.1.1 | 1596__SBML_DOT$SBML_DOT__peg_._1154 | -
2-phenyl-1,3-propanediol monocarbamate:NAD+ oxidoreductase | NAD + 2-Phenyl-1,3-propanediol monocarbamate <=> NADH + H+ + 3-Carbamoyl-2-phenylpropionaldehyde | cytosol | 1.1.1.1 | 1596__SBML_DOT$SBML_DOT__peg_._1154 | -

Subsystem: Drug metabolism - cytochrome P450